Pathway: Tryptophan metabolism - Nocardioides sp. S5-5
KEGG pathway nocs00380
Organism: Nocardioides sp. S5-5
Genes are placed on KEGG's reference pathway by orthology. The organism may not use every step.
Only part of this genome's gene assignments is listed here.
Class: Metabolism > Amino acid metabolism

[Reactions]
3-Indoleacetonitrile => (Indol-3-yl)acetamide. (Indol-3-yl)acetamide <=> 3-Indoleacetonitrile + H2O (R04020, EC 4.2.1.84). Catalysed by nitrile hydratase subunit alpha: nthA (ACUP6Y_22035).
2-Oxoadipate => Glutaryl-CoA. 2-Oxoadipate + CoA + NAD+ <=> Glutaryl-CoA + CO2 + NADH + H+ (R01933, EC 1.2.1.-). Catalysed by dihydrolipoyl dehydrogenase: lpdA (ACUP6Y_06355).
